One subsystem of Path2Models BMID000000142788, a genome-scale metabolic model of Bordetella bronchiseptica 253: 2 reactions and 8 genes.
The model assigns no subsystems; reactions are grouped by the KEGG pathway of their KEGG reaction, so a group may be only a fragment of its pathway. Arrows are two-way because the pipeline did not curate directions.

reaction | equation | compartment | EC | gene rule | PMID
L-Phenylalanine:2-oxoglutarate aminotransferase | 2-oxoglutarate + L-phenylalanine <=> keto-phenylpyruvate + L-glutamate | intracellular | 2.6.1.1, 2.6.1.24, 2.6.1.42, 2.6.1.5, 2.6.1.57, 2.6.1.58, 2.6.1.60, 2.6.1.7, 2.6.1.9 | BN112_0100 or BN112_2275 or BN112_0973 or BN112_3575 or BN112_1109 or BN112_2402 or BN112_3700 or BN112_4794 | -
L-phenylalanine:pyruvate aminotransferase | pyruvate + L-phenylalanine <=> keto-phenylpyruvate + L-alanine zwitterion | intracellular | 2.6.1.58 | BN112_0100 or BN112_0973 or BN112_1109 or BN112_2275 or BN112_2402 or BN112_3575 or BN112_3700 or BN112_4794 | -

Genes: BN112_0100, BN112_2275, BN112_0973, BN112_3575, BN112_1109, BN112_2402, BN112_3700, BN112_4794

Subsystem: Tropane, piperidine and pyridine alkaloid biosynthesis